One subsystem of iML976 (RamanLab/minRerouting), a genome-scale metabolic model of Escherichia coli str. K-12 substr. MG1655: 16 reactions and 15 genes.
The model file names no subsystems; reactions are grouped by the subsystem or pathway that their identifiers have in BiGG, VMH, KEGG or MetaCyc, so a group may be only a fragment of its pathway.

1. Dihydroxy-acid dehydratase (2,3-dihydroxy-3-methylbutanoate), EC 4.2.1.9
   (R)-2,3-Dihydroxy-3-methylbutanoate → 3-Methyl-2-oxobutanoate + H2O  (cytosol)
   Genes: ilvD

2. 2-isopropylmalate synthase, EC 2.3.3.13
   3-Methyl-2-oxobutanoate + Acetyl-CoA + H2O → 3-Carboxy-3-hydroxy-4-methylpentanoate + Coenzyme A + H+  (cytosol)
   Genes: leuA

3. 2-isopropylmalate hydratase, EC 4.2.1.33
   2-Isopropylmaleate + H2O ⇌ 3-Carboxy-3-hydroxy-4-methylpentanoate  (cytosol)
   Genes: leuD and leuC

4. Valine transaminase, EC 2.6.1.42, 2.6.1.6
   2-Oxoglutarate + L-Valine ⇌ 3-Methyl-2-oxobutanoate + L-Glutamate  (cytosol)
   Genes: ilvE

5. Valine-pyruvate aminotransferase, EC 2.6.1.66
   3-Methyl-2-oxobutanoate + L-Alanine ⇌ Pyruvate + L-Valine  (cytosol)
   Genes: avtA

6. 2-aceto-2-hydroxybutanoate synthase, EC 2.2.1.6
   2-Oxobutanoate + H+ + Pyruvate → (S)-2-Aceto-2-hydroxybutanoate + CO2  (cytosol)
   Genes: (ilvN and ilvB) or (ilvI and ilvH)

7. Ketol-acid reductoisomerase (2-Acetolactate), EC 1.1.1.86
   (S)-2-Aceto-2-hydroxybutanoate + H+ + Nicotinamide adenine dinucleotide phosphate - reduced ⇌ (R)-2,3-Dihydroxy-3-methylpentanoate + Nicotinamide adenine dinucleotide phosphate  (cytosol)
   Genes: ilvC

8. Dihydroxy-acid dehydratase (2,3-dihydroxy-3-methylpentanoate), EC 4.2.1.9
   (R)-2,3-Dihydroxy-3-methylpentanoate → (S)-3-Methyl-2-oxopentanoate + H2O  (cytosol)
   Genes: ilvD

9. Isoleucine transaminase, EC 2.6.1.42
   2-Oxoglutarate + L-Isoleucine ⇌ (S)-3-Methyl-2-oxopentanoate + L-Glutamate  (cytosol)
   Genes: ilvE

10. Leucine transaminase (irreversible), EC 2.6.1.42, 2.6.1.6, 2.6.1.67
   4-Methyl-2-oxopentanoate + L-Glutamate → 2-Oxoglutarate + L-Leucine  (cytosol)
   Genes: ilvE or tyrB

11. Acetolactate synthase, EC 2.2.1.6
   H+ + 2 Pyruvate → (S)-2-Acetolactate + CO2  (cytosol)
   Genes: (ilvI and ilvH) or (ilvN and ilvB)

12. Ketol-acid reductoisomerase (2,3-dihydroxy-3-methylbutanoate), EC 1.1.1.383, 1.1.1.86
   (R)-2,3-Dihydroxy-3-methylbutanoate + Nicotinamide adenine dinucleotide phosphate ⇌ (S)-2-Acetolactate + H+ + Nicotinamide adenine dinucleotide phosphate - reduced  (cytosol)
   Genes: ilvC

13. 3-isopropylmalate dehydrogenase, EC 1.1.1.85
   3-Carboxy-2-hydroxy-4-methylpentanoate + Nicotinamide adenine dinucleotide → 3-Carboxy-4-methyl-2-oxopentanoate + H+ + Nicotinamide adenine dinucleotide - reduced  (cytosol)
   Genes: leuB

14. 2-Oxo-4-methyl-3-carboxypentanoate decarboxylation, EC 1.1.1.85
   3-Carboxy-4-methyl-2-oxopentanoate + H+ → 4-Methyl-2-oxopentanoate + CO2  (cytosol)
   Genes: none (spontaneous)

15. 3-isopropylmalate dehydratase, EC 4.2.1.33
   3-Carboxy-2-hydroxy-4-methylpentanoate ⇌ 2-Isopropylmaleate + H2O  (cytosol)
   Genes: leuD and leuC

16. L-threonine deaminase, EC 4.3.1.19
   L-Threonine → 2-Oxobutanoate + Ammonium  (cytosol)
   Genes: ilvA or tdcB

Subsystem: Valine, leucine, and isoleucine metabolism